One subsystem of 1392476.3 (emmamglass/PATHGENN), a genome-scale metabolic model of Staphylococcus aureus subsp. aureus 6850: 7 reactions and 8 genes.
The model file names no subsystems; reactions are grouped by the subsystem or pathway that their identifiers have in BiGG, VMH, KEGG or MetaCyc, so a group may be only a fragment of its pathway.
Identifiers like lcy:LC20004_06985 are KEGG genes, often of other species, which seem to stand in for this genome's matching genes.

- Pyridoxol + NADP ⇌ Pyridoxal + NADPH + H+ in the cytosol. PYRIDOXINE-4-DEHYDROGENASE-RXN (EC 1.1.1.65), encoded by lcy:LC20004_06985 or pcay:FRD00_18030 or eda:GWR55_17120.
- ATP + Pyridoxal ⇌ Pyridoxal phosphate + ADP + H+ in the cytosol. Rxnbwi-11.D (EC 2.7.1.35), encoded by rsk:RSKD131_0231 or suu:M013TW_0567.
- ATP + Pyridoxol ⇌ Pyridoxine phosphate + ADP + H+ in the cytosol. 2.7.1.35 (Plastidal) (EC 2.7.1.-), encoded by rsk:RSKD131_0231 or suu:M013TW_0567.
- PM + ATP ⇌ Pyridoxamine phosphate + ADP + H+ in the cytosol. 2.7.1.35 (Plastidal), encoded by rsk:RSKD131_0231 or suu:M013TW_0567.
- 4-(Phosphonooxy)-threonine + H2O → 4-Hydroxy-L-threonine + Phosphate in the cytosol. O-Phospho-4-hydroxy-L-threonine phospho-lyase (adding water) (EC 4.2.3.1), encoded by sam:MW1216 or cfm:BJL90_20215.
- NAD + 4-(Phosphonooxy)-threonine ⇌ 2-Amino-3-oxo-4-phosphonooxybutyrate + NADH + H+ in the cytosol. NAD-dependent threonine 4-phosphate dehydrogenase (EC 1.1.1.262), encoded by rhj:HZY79_12550.
- H+ + 2-Amino-3-oxo-4-phosphonooxybutyrate → 3-Amino-2-oxopropyl phosphate + CO2 in the cytosol. rxn05116, encoded by rhj:HZY79_12550.

Subsystem: Vitamin B6 metabolism